A KEGG organism pathway
Organism: Clostridium botulinum A2 (Prokaryotes > Bacteria > Clostridia > Clostridium)
The steps and any description are KEGG's general ones. This genome's genes are matched to them by orthology.

Genes
  mfd (CLM_4031): transcription-repair coupling factor [K03723; EC 5.6.2.4]
  uvrA (CLM_3848): excinuclease ABC, A subunit [K03701]
  uvrB (CLM_3849): excinuclease ABC, B subunit [K03702]
  uvrC (CLM_3842): excinuclease ABC, C subunit [K03703]
  CLM_3616: GIY-YIG domain protein [K03703]
  CLM_1495: helicase, UvrD/REP/exonuclease family protein [K03657; EC 5.6.2.4]
  CLM_3786: conserved hypothetical protein [K03657; EC 5.6.2.4]
  pcrA (CLM_3705): ATP-dependent DNA helicase PcrA [K03657; EC 5.6.2.4]
  CLM_1591: hypothetical protein [K03657; EC 5.6.2.4]
  CLM_0852: conserved hypothetical protein [K03657; EC 5.6.2.4]
  CLM_3300: putative helicase [K03657; EC 5.6.2.4]
  polA (CLM_3411): DNA polymerase I [K02335; EC 2.7.7.7]
  ligA (CLM_3704): DNA ligase, NAD-dependent [K01972; EC 6.5.1.2]
  CLM_0603: putative ATP-dependent helicase [K10844; EC 5.6.2.3]

Name of this pathway: Nucleotide excision repair - Clostridium botulinum A2
KEGG pathway cby03420
Class: Genetic Information Processing > Replication and repair

Nucleotide excision repair (NER) is a mechanism to recognize and repair bulky DNA damage caused by compounds, environmental carcinogens, and exposure to UV-light. In humans hereditary defects in the NER pathway are linked to at least three diseases: xeroderma pigmentosum (XP), Cockayne syndrome (CS), and trichothiodystrophy (TTD). The repair of damaged DNA involves at least 30 polypeptides within two different sub-pathways of NER known as transcription-coupled repair (TCR-NER) and global genome repair (GGR-NER). TCR refers to the expedited repair of lesions located in the actively transcribed strand of genes by RNA polymerase II (RNAP II). In GGR-NER the first step of damage recognition involves XPC-hHR23B complex together with XPE complex (in prokaryotes, uvrAB complex). The following steps of GGR-NER and TCR-NER are similar.
